De Novo Triacylglycerol Biosynthesis TG(15:0/20:3(8Z,11Z,14Z)/20:4(5Z,8Z,11Z,14Z)) (SMP0065032, PW066042)

Organism: Mus musculus
Category: Metabolite Pathway / Metabolic
Propagated by homology from SMP0032693

Description
A triglyceride (TG, triacylglycerol, TAG, or triacylglyceride) is an ester derived from glycerol and three fatty acids. Triglycerides are the main constituents of body fat in humans and other animals, as well as vegetable fat. They are also present in the blood to enable the bidirectional transference of adipose fat and blood glucose from the liver, and are a major component of human skin oils (Wikipedia). De novo biosynthesis of triglycerides is also known as the phosphatidic acid pathway, and it is mainly associated with the liver and adipose tissue. All membrane-localized enzymes are coloured dark green in the image. First, dihydroxyacetone phosphate (or glycerone phosphate) from glycolysis is used by the cytosolic enzyme glycerol-3-phosphate dehydrogenase [NAD(+)] to synthesize sn-glycerol 3-phosphate. Second, the mitochondrial outer membrane enzyme glycerol-3-phosphate acyltransferase esterifies an acyl-group to the sn-1 position of sn-glycerol 3-phosphate to form 1-acyl-sn-glycerol 3-phosphate (lysophosphatidic acid or LPA). The next three steps are localized to the endoplasmic reticulum membrane. The enzyme 1-acyl-sn-glycerol-3-phosphate acyltransferase converts LPA into phosphatidic acid (1,2-diacyl-sn-glycerol 3-phosphate) by esterifying an acyl-group to the sn-2 position of the glycerol backbone. Next, magnesium-dependent phosphatidate phosphatase catalyzes the conversion of phosphatidic acid into diacylglycerol. Last, the enzyme diacylglycerol O-acyltransferase synthesizes triacylglycerol from diacylglycerol and a fatty acyl-CoA.

Proteins
Diacylglycerol O-acyltransferase 1 (Dgat1, Q9Z2A7); Glycerol-3-phosphate acyltransferase 1, mitochondrial (Gpam, Q61586); Phosphatidate phosphatase LPIN1 (Lpin1, Q91ZP3); 1-acyl-sn-glycerol-3-phosphate acyltransferase beta (Agpat2, Q8K3K7); Glycerol-3-phosphate dehydrogenase [NAD(+)], cytoplasmic (Gpd1, P13707)

Metabolites
Arachidonyl-CoA; Coenzyme A; DG(15:0/20:3(8Z,11Z,14Z)/0:0); Dihomo-gamma-Linolenoyl-CoA; Dihydroxyacetone phosphate; Glycerol 3-phosphate; Hydrogen Ion; LPA(15:0/0:0); NAD; NADH; PA(15:0/20:3(8Z,11Z,14Z)); Pentadecanoyl-CoA; Phosphate; TG(15:0/20:3(8Z,11Z,14Z)/20:4(5Z,8Z,11Z,14Z)); Water

Reactions
1. NADH + Dihydroxyacetone phosphate + Hydrogen Ion => NAD + Glycerol 3-phosphate; catalysed by Glycerol-3-phosphate dehydrogenase [NAD(+)], cytoplasmic (Gpd1)
2. Pentadecanoyl-CoA + Glycerol 3-phosphate => Coenzyme A + LPA(15:0/0:0); catalysed by Glycerol-3-phosphate acyltransferase 1, mitochondrial (Gpam)
3. Transport: LPA(15:0/0:0) [Mitochondrial Outer Membrane] => LPA(15:0/0:0) [Endoplasmic Reticulum Membrane]
4. Dihomo-gamma-Linolenoyl-CoA + LPA(15:0/0:0) => Coenzyme A + PA(15:0/20:3(8Z,11Z,14Z)); catalysed by 1-acyl-sn-glycerol-3-phosphate acyltransferase beta (Agpat2)
5. PA(15:0/20:3(8Z,11Z,14Z)) + Water => DG(15:0/20:3(8Z,11Z,14Z)/0:0) + Phosphate; catalysed by Phosphatidate phosphatase LPIN1 (Lpin1)
6. DG(15:0/20:3(8Z,11Z,14Z)/0:0) + Arachidonyl-CoA => Coenzyme A + TG(15:0/20:3(8Z,11Z,14Z)/20:4(5Z,8Z,11Z,14Z)); catalysed by Diacylglycerol O-acyltransferase 1 (Dgat1)

Linked pathways
Glycolysis via Dihydroxyacetone phosphate

References
PMID 8944226, PMID 3027100, PMID 3755721, PMID 3015943, PMID 11792863, PMID 11138012, PMID 16141072